L-threonine degradation I in an organism or community that the file does not name
Subsystem of gapseq_com (YunliEricHsieh/IMIC), a genome-scale metabolic model of an organism or community that the file does not name. It holds 6 reactions and 8 genes.
The model file names no subsystems; reactions are grouped by the subsystem or pathway that their identifiers have in BiGG, VMH, KEGG or MetaCyc, so a group may be only a fragment of its pathway.

reaction | equation | compartment | EC | gene rule | PMID
MNXR146410_c8: L-serine ammonia-lyase | L-Serine-c0 -> Pyruvate-c0 + NH3-c0 | c 8 | - | HLX50_04495 or HLX50_04930 or HLX50_19460 | -
MNXR104714_c8: L-threonine ammonia-lyase (2-oxobutanoate-forming) | L-Threonine-c0 -> 2-Oxobutyrate-c0 + NH3-c0 | c 8 | - | HLX50_09275 | -
MNXR188623_c8: propanoyl-CoA:phosphate propanoyltransferase | Propionyl-CoA-c0 + Phosphate-c0 -> Propionyl phosphate-c0 + CoA-c0 | c 8 | - | HLX50_12150 | -
MNXR188623_c8_r: propanoyl-CoA:phosphate propanoyltransferase | Propionyl phosphate-c0 + CoA-c0 -> Propionyl-CoA-c0 + Phosphate-c0 | c 8 | - | HLX50_01105 | -
MNXR108581_c8: ATP:branched-chain-fatty-acid 1-phosphotransferase | H+-c0 + Isobutyrate-c0 + ATP-c0 -> ADP-c0 + 2-Methylpropionyl phosphate-c0 | c 8 | - | HLX50_20165 | -
MNXR108581_c8_r: ATP:branched-chain-fatty-acid 1-phosphotransferase | ADP-c0 + 2-Methylpropionyl phosphate-c0 -> H+-c0 + Isobutyrate-c0 + ATP-c0 | c 8 | - | HLX50_08390 | -

Genes: HLX50_04495, HLX50_04930, HLX50_19460, HLX50_12150, HLX50_09275, HLX50_20165, HLX50_01105, HLX50_08390